Lactobacillus casei strain B900021 (Tjmoutinho/Lactobacillus): Alanine, aspartate and glutamate metabolism
Organism: Lacticaseibacillus casei
11 reactions and 12 genes.
The model file names no subsystems; reactions are grouped by the subsystem or pathway that their identifiers have in BiGG, VMH, KEGG or MetaCyc, so a group may be only a fragment of its pathway.

reaction | equation | compartment | EC | gene rule | PMID
rxn00509_c: Succinate-semialdehyde:NADP+ oxidoreductase | H2O + NADP + 4-Oxobutanoate -> NADPH + Succinate + 2 H+ | cytosol | 1.2.1.16, 1.2.1.79 | 1582__SBML_DOTPSBML_DOT__peg_._2143 | -
rxn00508_c: Succinate-semialdehyde:NAD+ oxidoreductase | H2O + NAD + 4-Oxobutanoate -> NADH + Succinate + 2 H+ | cytosol | 1.2.1.16, 1.2.1.24 | 1582__SBML_DOTPSBML_DOT__peg_._2143 | -
rxn00113_c: Carbon-dioxide:ammonia ligase (ADP-forming,carbamate-phosphorylating) | H2O + 2 ATP + CO2 + NH3 <-> 2 ADP + Phosphate + 3 H+ + Carbamoylphosphate | cytosol | 6.3.4.16, 6.3.4.16- | 1582__SBML_DOTPSBML_DOT__peg_._730 | -
rxn00278_c: L-Alanine:NAD+ oxidoreductase (deaminating) | H2O + NAD + L-Alanine <-> NADH + NH3 + Pyruvate + H+ | cytosol | 1.4.1.1 | 1582__SBML_DOTPSBML_DOT__peg_._1417 | -
rxn00342_c: L-Asparagine amidohydrolase | H2O + L-Asparagine -> NH3 + L-Aspartate | cytosol | 3.5.1.1, 3.5.1.38 | 1582__SBML_DOTPSBML_DOT__peg_._471 | -
rxn00260_c: L-Aspartate:2-oxoglutarate aminotransferase | 2-Oxoglutarate + L-Aspartate <-> L-Glutamate + Oxaloacetate | cytosol | 2.6.1.1 | 1582__SBML_DOTPSBML_DOT__peg_._2727 or 1582__SBML_DOTPSBML_DOT__peg_._2845 | -
rxn00187_c: L-Glutamate:ammonia ligase (ADP-forming) | ATP + NH3 + L-Glutamate -> ADP + Phosphate + L-Glutamine + H+ | cytosol | 6.3.1.2 | 1582__SBML_DOTPSBML_DOT__peg_._794 | -
rxn00184_c: L-Glutamate:NADP+ oxidoreductase (deaminating) | H2O + NADP + L-Glutamate <-> NADPH + NH3 + 2-Oxoglutarate + H+ | cytosol | 1.4.1.3, 1.4.1.4 | 1582__SBML_DOTPSBML_DOT__peg_._2508 | -
rxn01434_c: L-Citrulline:L-aspartate ligase (AMP-forming) | ATP + L-Aspartate + Citrulline <-> PPi + AMP + 2 H+ + L-Argininosuccinate | cytosol | 6.3.4.5 | 1582__SBML_DOTPSBML_DOT__peg_._2705 | -
rxn00802_c: 2-(Nomega-L-arginino)succinate arginine-lyase (fumarate-forming) | L-Argininosuccinate <-> L-Arginine + Fumarate | cytosol | 4.3.2.1 | 1582__SBML_DOTPSBML_DOT__peg_._2704 | -
rxn00347_c: L-Aspartate ammonia-lyase | L-Aspartate <-> NH3 + Fumarate | cytosol | 3.5.1.38, 4.3.1.1 | 1582__SBML_DOTPSBML_DOT__peg_._1502 or 1582__SBML_DOTPSBML_DOT__peg_._2353 | -

Genes: 1582__SBML_DOTPSBML_DOT__peg_._2143, 1582__SBML_DOTPSBML_DOT__peg_._2704, 1582__SBML_DOTPSBML_DOT__peg_._794, 1582__SBML_DOTPSBML_DOT__peg_._730, 1582__SBML_DOTPSBML_DOT__peg_._2508, 1582__SBML_DOTPSBML_DOT__peg_._1417, 1582__SBML_DOTPSBML_DOT__peg_._2727, 1582__SBML_DOTPSBML_DOT__peg_._2845, 1582__SBML_DOTPSBML_DOT__peg_._2705, 1582__SBML_DOTPSBML_DOT__peg_._471, 1582__SBML_DOTPSBML_DOT__peg_._1502, 1582__SBML_DOTPSBML_DOT__peg_._2353